Glutamate metabolism in Pseudomonas putida KT2440
Subsystem of m9-EX_glc_e:2.48-EX_glcn_e:2.48-EX_fru_e:0.44Context_Model (extrevaro/e-merlin), a genome-scale metabolic model of Pseudomonas putida KT2440. It holds 7 reactions and 7 genes.
The model file names no subsystems; reactions are grouped by the subsystem or pathway that their identifiers have in BiGG, VMH, KEGG or MetaCyc, so a group may be only a fragment of its pathway.

- ATP C10H12N5O13P3 + L-Glutamate + Ammonium => ADP C10H12N5O10P2 + L-Glutamine + H+ + Phosphate in the cytosol. Glutamine synthetase (EC 6.3.1.2), encoded by PP_5046.
- L-Glutamate + H2O + NAD+ <=> 2-Oxoglutarate + H+ + NADH + Ammonium in the cytosol. Glutamate dehydrogenase  NAD (EC 1.4.1.2, 1.4.1.3, 1.4.1.4), encoded by PP_2080.
- L-Glutamate + H2O + NADP+ <=> 2-Oxoglutarate + H+ + NADPH + Ammonium in the cytosol. Glutamate dehydrogenase (NADP) (EC 1.4.1.13, 1.4.1.3, 1.4.1.4), encoded by PP_0675.
- L-Glutamine + H2O => L-Glutamate + Ammonium in the periplasm. Glutaminase (EC 1.4.1.13, 1.4.7.1, 3.5.1.2), encoded by PP_2453.
- ATP C10H12N5O13P3 + L-Glutamate + Ammonium => ADP C10H12N5O10P2 + L-Glutamine + H+ + Phosphate in the cytosol. Glutamine synthetase (EC 6.3.1.2), encoded by PP_5046.
- L-Glutamate 5-phosphate + H+ + NADPH <=> L-Glutamate 5-semialdehyde + NADP+ + Phosphate in the cytosol. Glutamate-5-semialdehyde dehydrogenase (EC 1.2.1.41), encoded by PP_4811.
- ATP C10H12N5O13P3 + L-Cysteine + L-Glutamate => ADP C10H12N5O10P2 + Gamma-L-Glutamyl-L-cysteine + H+ + Phosphate in the cytosol. Gamma-glutamylcysteine synthetase (EC 6.3.2.2), encoded by PP_0243 or PP_3253.

Genes: PP_5046, PP_2080, PP_0675, PP_2453, PP_4811, PP_0243, PP_3253